Pathway: Metabolic pathways - Pantoea ananatis PA13 (part 6 of 10)
KEGG pathway paq01100
Organism: Pantoea ananatis PA13 (Prokaryotes > Bacteria > Enterobacteria > Pantoea)
Projected from a reference pathway through KEGG orthologs, so not all of it need apply to this organism.

Ascorbate degradation, ascorbate => D-xylulose-5P (module M00550, partly present):
3. 3-Dehydro-L-gulonate 6-phosphate <=> L-Xylulose 5-phosphate. 3-Dehydro-L-gulonate 6-phosphate + H+ <=> L-Xylulose 5-phosphate + CO2 (R07125, EC 4.1.1.85). Catalysed by 3-dehydro-L-gulonate-6-phosphate decarboxylase: PAGR_g3917.
4. L-Xylulose 5-phosphate <=> L-Ribulose 5-phosphate. L-Ribulose 5-phosphate <=> L-Xylulose 5-phosphate (R03244, EC 5.1.3.22). Catalysed by L-ribulose-5-phosphate 3-epimerase: PAGR_g3918.
5. L-Ribulose 5-phosphate <=> D-Xylulose 5-phosphate (R05850, EC 5.1.3.4). Catalysed by L-ribulose-5-phosphate 4-epimerase: PAGR_g2050, PAGR_g3919.

GABA (gamma-Aminobutyrate) shunt (module M00027, partly present):
1. L-Glutamate <=> 4-Aminobutanoate. Reaction R00261. No gene is listed for this step.
2. 4-Aminobutanoate <=> Succinate semialdehyde. 4-Aminobutanoate + 2-Oxoglutarate <=> Succinate semialdehyde + L-Glutamate (R01648, EC 2.6.1.19). Catalysed by 4-aminobutyrate aminotransferase: PAGR_g1381; 4-aminobutyrate aminotransferase / (S)-3-amino-2-methylpropionate transaminase / 5-aminovalerate transaminase: PAGR_g1624.
3. Succinate semialdehyde <=> Succinate. Succinate semialdehyde + NAD+ + H2O <=> Succinate + NADH + H+ (R00713, EC 1.2.1.16, 1.2.1.24). Catalysed by succinate-semialdehyde dehydrogenase / glutarate-semialdehyde dehydrogenase: PAGR_g0478, PAGR_g1612, PAGR_g2739; succinate-semialdehyde dehydrogenase: PAGR_p251. Alternatively: Succinate semialdehyde + NADP+ + H2O <=> Succinate + NADPH + H+ (R00714, EC 1.2.1.16, 1.2.1.79). Catalysed by succinate-semialdehyde dehydrogenase / glutarate-semialdehyde dehydrogenase: PAGR_g0478, PAGR_g1612, PAGR_g2739; succinate-semialdehyde dehydrogenase: PAGR_p251.

GABA biosynthesis, prokaryotes, putrescine => GABA (module M00136, partly present):
1. Putrescine <=> gamma-L-Glutamylputrescine. ATP + L-Glutamate + Putrescine <=> ADP + Orthophosphate + gamma-L-Glutamylputrescine (R07414, EC 6.3.1.11). Catalysed by gamma-glutamylputrescine synthase: PAGR_g1567.
2. gamma-L-Glutamylputrescine <=> gamma-Glutamyl-gamma-aminobutyraldehyde. gamma-L-Glutamylputrescine + H2O + Oxygen <=> gamma-Glutamyl-gamma-aminobutyraldehyde + Ammonia + Hydrogen peroxide (R07415, EC 1.4.3.-). Catalysed by gamma-glutamylputrescine oxidase: PAGR_g1564.
3. gamma-Glutamyl-gamma-aminobutyraldehyde <=> 4-(L-gamma-Glutamylamino)butanoate. Reaction R07417 or R07418. No gene is listed for this step.
4. 4-(L-gamma-Glutamylamino)butanoate <=> 4-Aminobutanoate. 4-(L-gamma-Glutamylamino)butanoate + H2O <=> 4-Aminobutanoate + L-Glutamate (R07419, EC 3.5.1.94). Catalysed by gamma-glutamyl-gamma-aminobutyrate hydrolase: PAGR_g1566.

C1-unit interconversion, prokaryotes (module M00140, partly present):
1. Tetrahydrofolate <=> 5,10-Methylenetetrahydrofolate. Reaction R00945 (PAGR_g1149), as in step 1 of module M00346.
2. 5,10-Methylenetetrahydrofolate <=> 5,10-Methenyltetrahydrofolate. 5,10-Methylenetetrahydrofolate + NADP+ <=> 5,10-Methenyltetrahydrofolate + NADPH (R01220, EC 1.5.1.5). Catalysed by methylenetetrahydrofolate dehydrogenase (NADP+) / methenyltetrahydrofolate cyclohydrolase: PAGR_g3148.
3. 5,10-Methenyltetrahydrofolate <=> 10-Formyltetrahydrofolate. 5,10-Methenyltetrahydrofolate + H2O <=> 10-Formyltetrahydrofolate + H+ (R01655, EC 3.5.4.9). Catalysed by methylenetetrahydrofolate dehydrogenase (NADP+) / methenyltetrahydrofolate cyclohydrolase: PAGR_g3148.
4. 10-Formyltetrahydrofolate <=> Tetrahydrofolate. Reaction R00943. No gene is listed for this step.

Isoleucine biosynthesis, pyruvate => 2-oxobutanoate (module M00535, partly present):
1. Pyruvate <=> (R)-2-Methylmalate. Reaction R07399. No gene is listed for this step.
2. (R)-2-Methylmalate <=> 2-Methylmaleate. (R)-2-Methylmalate <=> 2-Methylmaleate + H2O (R03896, EC 4.2.1.35). Catalysed by 3-isopropylmalate/(R)-2-methylmalate dehydratase large subunit: PAGR_g0793, PAGR_g3494; 3-isopropylmalate/(R)-2-methylmalate dehydratase small subunit: PAGR_g0794, PAGR_g3495.
3. 2-Methylmaleate <=> D-erythro-3-Methylmalate. 2-Methylmaleate + H2O <=> D-erythro-3-Methylmalate (R03898, EC 4.2.1.35). Catalysed by 3-isopropylmalate/(R)-2-methylmalate dehydratase large subunit: PAGR_g0793, PAGR_g3494; 3-isopropylmalate/(R)-2-methylmalate dehydratase small subunit: PAGR_g0794, PAGR_g3495.
4. D-erythro-3-Methylmalate <=> 2-Oxobutanoate. 2-Oxobutanoate + CO2 + NADH + H+ <=> D-erythro-3-Methylmalate + NAD+ (R00994, EC 1.1.1.85). Catalysed by 3-isopropylmalate dehydrogenase: PAGR_g3493.

Cysteine biosynthesis, methionine => cysteine (module M00609, partly present):
1. L-Methionine <=> S-Adenosyl-L-methionine. Reaction R00177 (PAGR_g0872), as in step 1 of module M00034.
2. S-Adenosyl-L-methionine <=> S-Adenosyl-L-homocysteine. Reaction R10404. No gene is listed for this step.
3. S-Adenosyl-L-homocysteine <=> S-Ribosyl-L-homocysteine. S-Adenosyl-L-homocysteine + H2O <=> S-Ribosyl-L-homocysteine + Adenine (R00194, EC 3.2.2.9). Catalysed by adenosylhomocysteine nucleosidase: PAGR_g3415.
4. S-Ribosyl-L-homocysteine <=> L-Homocysteine. S-Ribosyl-L-homocysteine <=> (S)-4,5-Dihydroxypentane-2,3-dione + L-Homocysteine (R01291, EC 4.4.1.21). Catalysed by S-ribosylhomocysteine lyase: PAGR_g1008.
5. L-Homocysteine <=> L-Cystathionine. Reaction R10305. No gene is listed for this step.
6. L-Cystathionine <=> L-Cysteine. Reaction R01001. No gene is listed for this step.

Molybdenum cofactor biosynthesis, GTP => molybdenum cofactor (module M00880, partly present):
1. GTP <=> (8S)-3',8-Cyclo-7,8-dihydroguanosine 5'-triphosphate. Reaction R09394. No gene is listed for this step.
2. (8S)-3',8-Cyclo-7,8-dihydroguanosine 5'-triphosphate <=> Precursor Z. Reaction R11372. No gene is listed for this step.
3. Precursor Z <=> Molybdopterin. Precursor Z + 2 Thiocarboxy-[sulfur-carrier protein] <=> Molybdopterin + 2 Sulfur-carrier protein (R09395, EC 2.8.1.12). Catalysed by molybdopterin synthase catalytic subunit: PAGR_g2934.
4. Molybdopterin <=> Adenylated molybdopterin. ATP + Molybdopterin <=> Diphosphate + Adenylated molybdopterin (R09726, EC 2.7.7.75). Catalysed by molybdopterin adenylyltransferase: PAGR_g3537.
5. Adenylated molybdopterin <=> Molybdoenzyme molybdenum cofactor. Adenylated molybdopterin + Molybdate <=> Molybdoenzyme molybdenum cofactor + AMP + H2O (R09735, EC 2.10.1.1). Catalysed by molybdopterin molybdotransferase: PAGR_g2864.

GDP-DDmanHep biosynthesis, sedoheptulose-7P => GDP-DDmanHep (module M01028, partly present):
1. Sedoheptulose 7-phosphate <=> D-glycero-alpha-D-manno-Heptose 7-phosphate (R09769, EC 5.3.1.28). Catalysed by D-sedoheptulose 7-phosphate isomerase: PAGR_g3323.
2. D-glycero-alpha-D-manno-Heptose 7-phosphate <=> D-glycero-alpha-D-manno-Heptose 1,7-bisphosphate. Reaction R09770. No gene is listed for this step.
3. D-glycero-alpha-D-manno-Heptose 1,7-bisphosphate <=> D-glycero-alpha-D-manno-Heptose 1-phosphate. D-glycero-alpha-D-manno-Heptose 1,7-bisphosphate + H2O <=> D-glycero-alpha-D-manno-Heptose 1-phosphate + Orthophosphate (R09771, EC 3.1.3.83). Catalysed by D-glycero-D-manno-heptose 1,7-bisphosphate phosphatase: PAGR_g3376.
4. D-glycero-alpha-D-manno-Heptose 1-phosphate <=> GDP-D-glycero-alpha-D-manno-heptose. Reaction R09772. No gene is listed for this step.

Lutein biosynthesis, plants, lycopene => lutein (module M01040, partly present):
1. Lycopene <=> delta-Carotene. Reaction R06963. No gene is listed for this step.
2. delta-Carotene <=> alpha-Carotene (R06962, EC 5.5.1.19). Catalysed by lycopene beta-cyclase: PAGR_p227.
3. alpha-Carotene <=> Zeinoxanthin. alpha-Carotene + 2 Reduced ferredoxin + H+ + Oxygen <=> Zeinoxanthin + 2 Oxidized ferredoxin + H2O (R07530, EC 1.14.15.24). Catalysed by beta-carotene 3-hydroxylase: PAGR_p229.
4. Zeinoxanthin <=> Lutein. Reaction R07531. No gene is listed for this step.

Further reactions:
* 3-Hydroxypropionyl-CoA <=> Propenoyl-CoA. 3-Hydroxypropionyl-CoA <=> Propenoyl-CoA + H2O (R03045, EC 4.2.1.17). Catalysed by 3-hydroxyacyl-CoA dehydrogenase / enoyl-CoA hydratase / 3-hydroxybutyryl-CoA epimerase: PAGR_g1334; 3-hydroxyacyl-CoA dehydrogenase / enoyl-CoA hydratase / 3-hydroxybutyryl-CoA epimerase / enoyl-CoA isomerase: PAGR_g4077.
* Propenoyl-CoA <=> Propanoyl-CoA. Propanoyl-CoA + NADP+ <=> Propenoyl-CoA + NADPH + H+ (R00919, EC 1.3.1.-). Catalysed by acrylyl-CoA reductase (NADPH): PAGR_g0844.
* Acetaldehyde <=> Acetyl-CoA. Acetaldehyde + CoA + NAD+ <=> Acetyl-CoA + NADH + H+ (R00228, EC 1.2.1.10). Catalysed by acetaldehyde dehydrogenase / alcohol dehydrogenase: PAGR_g2004.
* 3-Oxo-OPC8-CoA <=> OPC6-CoA. OPC6-CoA + Acetyl-CoA <=> CoA + 3-Oxo-OPC8-CoA (R07891, EC 2.3.1.16). Catalysed by acetyl-CoA acyltransferase: PAGR_g1333, PAGR_g4078.
* 3-Oxo-OPC6-CoA <=> OPC4-CoA. OPC4-CoA + Acetyl-CoA <=> CoA + 3-Oxo-OPC6-CoA (R07895, EC 2.3.1.16). Catalysed by acetyl-CoA acyltransferase: PAGR_g1333, PAGR_g4078.
* 3-Oxo-OPC4-CoA <=> (+)-7-Isojasmonic acid CoA. (+)-7-Isojasmonic acid CoA + Acetyl-CoA <=> CoA + 3-Oxo-OPC4-CoA (R07899, EC 2.3.1.16). Catalysed by acetyl-CoA acyltransferase: PAGR_g1333, PAGR_g4078.
* 2-Oxoglutarate + Acetyl-CoA <=> (R)-2-Hydroxybutane-1,2,4-tricarboxylate. Acetyl-CoA + H2O + 2-Oxoglutarate <=> (R)-2-Hydroxybutane-1,2,4-tricarboxylate + CoA (R00271, EC 2.3.3.14). Catalysed by homocitrate synthase NifV: PAGR_g0792.
* 2-Oxoglutarate <=> L-Glutamate. L-Glutamate + NADP+ + H2O <=> 2-Oxoglutarate + Ammonia + NADPH + H+ (R00248, EC 1.4.1.13, 1.4.1.3). Catalysed by glutamate dehydrogenase (NAD(P)+): PAGR_p055; glutamate synthase (NADPH) large chain: PAGR_g3759.
* trans-Anhydromevalonate 5-phosphate <=> Isopentenyl phosphate. trans-Anhydromevalonate 5-phosphate <=> Isopentenyl phosphate + CO2 (R12895, EC 4.1.1.126). Catalysed by flavin prenyltransferase: PAGR_g1364, PAGR_g2512.
* 5-Aminopentanoate <=> 5-Oxopentanoate. 5-Aminopentanoate + 2-Oxoglutarate <=> 5-Oxopentanoate + L-Glutamate (R02274, EC 2.6.1.48). Catalysed by 4-aminobutyrate aminotransferase / (S)-3-amino-2-methylpropionate transaminase / 5-aminovalerate transaminase: PAGR_g1624.
* 5-Oxopentanoate <=> Glutarate. 5-Oxopentanoate + NAD+ + H2O <=> Glutarate + NADH + H+ (R02401, EC 1.2.1.20). Catalysed by succinate-semialdehyde dehydrogenase / glutarate-semialdehyde dehydrogenase: PAGR_g0478, PAGR_g1612, PAGR_g2739.
* 1,4-Dihydroxy-2-naphthoyl-CoA <=> 1,4-Dihydroxy-2-naphthoate. 1,4-Dihydroxy-2-naphthoyl-CoA + H2O <=> 1,4-Dihydroxy-2-naphthoate + CoA (R07262, EC 3.1.2.28). Catalysed by 1,4-dihydroxy-2-naphthoyl-CoA hydrolase: PAGR_g3733.
* L-Lysine <=> D-Lysine (R00460, EC 5.1.1.10). Catalysed by amino-acid racemase: PAGR_p163.
* 2-Oxoadipate <=> (R)-2-Hydroxyglutarate. 2-Oxoadipate + Oxygen <=> (R)-2-Hydroxyglutarate + CO2 (R13011, EC 1.13.11.93). Catalysed by 2-oxoadipate dioxygenase/decarboxylase: PAGR_g2116.
* (R)-2-Hydroxyglutarate <=> 2-Oxoglutarate (R13036, EC 1.1.-.-). Catalysed by (R)-2-hydroxyglutarate dehydrogenase: PAGR_g2396.
* alpha-D-Glucose 6-phosphate <=> beta-D-Glucose 6-phosphate (R02739, EC 5.1.3.15, 5.3.1.9). Catalysed by glucose-6-phosphate 1-epimerase: PAGR_g1984; glucose-6-phosphate isomerase: PAGR_g4029.
* 2-Phosphoglycolate <=> Glycolate. 2-Phosphoglycolate + H2O <=> Glycolate + Orthophosphate (R01334, EC 3.1.3.18). Catalysed by phosphoglycolate phosphatase: PAGR_g0371.
* Hydroxypyruvate <=> D-Glycerate. D-Glycerate + NADP+ <=> Hydroxypyruvate + NADPH + H+ (R01392, EC 1.1.1.79, 1.1.1.81). Catalysed by glyoxylate/hydroxypyruvate/2-ketogluconate reductase: PAGR_g0013; glyoxylate/hydroxypyruvate reductase: PAGR_g1622, PAGR_g2589.
* Uridine <=> alpha-D-Ribose 1-phosphate. Uridine + Orthophosphate <=> Uracil + alpha-D-Ribose 1-phosphate (R01876, EC 2.4.2.2, 2.4.2.3). Catalysed by uridine phosphorylase: PAGR_g4090; purine/pyrimidine-nucleoside phosphorylase: PAGR_g3258.
* Demethylmenaquinol <=> Menaquinol. Demethylmenaquinol + S-Adenosyl-L-methionine <=> Menaquinol + S-Adenosyl-L-homocysteine (R09736, EC 2.1.1.163). Catalysed by demethylmenaquinone methyltransferase / 2-methoxy-6-polyprenyl-1,4-benzoquinol methylase: PAGR_g4088.
* D-Xylulose <=> D-Xylulose 5-phosphate. ATP + D-Xylulose <=> ADP + D-Xylulose 5-phosphate (R01639, EC 2.7.1.17). Catalysed by xylulokinase: PAGR_g0052, PAGR_g1371.
* Cob(II)yrinate a,c diamide <=> Adenosyl cobyrinate a,c diamide. 2 ATP + 2 Cob(II)yrinate a,c diamide + [Reduced NADPH---hemoprotein reductase] <=> 2 Triphosphate + 2 Adenosyl cobyrinate a,c diamide + [Oxidized NADPH---hemoprotein reductase] (R12184, EC 2.5.1.17). Catalysed by cob(I)alamin adenosyltransferase: PAGR_g2035.
* (GlcA)2 (GlcNAc)1 (S)1 <=> (GlcA)1 (GlcNAc)1 (S)1. G13040 + H2O <=> G09660 + D-Glucuronate (R07818, EC 3.2.1.31). Catalysed by beta-glucuronidase: PAGR_g2524.
* 5-Carboxy-2-pentenoyl-CoA <=> (3S)-3-Hydroxyadipyl-CoA. 5-Carboxy-2-pentenoyl-CoA + H2O <=> (3S)-3-Hydroxyadipyl-CoA (R06942, EC 4.2.1.17). Catalysed by 3-hydroxyacyl-CoA dehydrogenase / enoyl-CoA hydratase / 3-hydroxybutyryl-CoA epimerase: PAGR_g1334; 3-hydroxyacyl-CoA dehydrogenase / enoyl-CoA hydratase / 3-hydroxybutyryl-CoA epimerase / enoyl-CoA isomerase: PAGR_g4077.
* (3S)-3-Hydroxyadipyl-CoA <=> 3-Oxoadipyl-CoA. (3S)-3-Hydroxyadipyl-CoA + NAD+ <=> 3-Oxoadipyl-CoA + NADH + H+ (R06941, EC 1.1.1.35). Catalysed by 3-hydroxyacyl-CoA dehydrogenase / enoyl-CoA hydratase / 3-hydroxybutyryl-CoA epimerase: PAGR_g1334; 3-hydroxyacyl-CoA dehydrogenase / enoyl-CoA hydratase / 3-hydroxybutyryl-CoA epimerase / enoyl-CoA isomerase: PAGR_g4077.
* 3-Oxoadipyl-CoA <=> Succinyl-CoA. Succinyl-CoA + Acetyl-CoA <=> CoA + 3-Oxoadipyl-CoA (R00829, EC 2.3.1.16). Catalysed by acetyl-CoA acyltransferase: PAGR_g1333, PAGR_g4078.
* Coproporphyrin III <=> Fe-coproporphyrin III. Fe-coproporphyrin III + 2 H+ <=> Coproporphyrin III + Fe2+ (R11329, EC 4.99.1.9). Catalysed by protoporphyrin/coproporphyrin ferrochelatase: PAGR_g1711.
* L-Leucine <=> 4-Methyl-2-oxopentanoate. L-Leucine + 2-Oxoglutarate <=> 4-Methyl-2-oxopentanoate + L-Glutamate (R01090, EC 2.6.1.42). Catalysed by branched-chain amino acid aminotransferase: PAGR_g0206.
* D-Fructose 6-phosphate <=> D-Mannose 6-phosphate. D-Mannose 6-phosphate <=> D-Fructose 6-phosphate (R00772, EC 5.3.1.8). Catalysed by mannose-6-phosphate isomerase: PAGR_g2278.
* Oxaloacetate <=> L-Aspartate. L-Aspartate + 2-Oxoglutarate <=> Oxaloacetate + L-Glutamate (R00355, EC 2.6.1.1). Catalysed by aspartate aminotransferase: PAGR_g2778.
* Pyruvate <=> L-Alanine. L-Alanine + 2-Oxoglutarate <=> Pyruvate + L-Glutamate (R00258, EC 2.6.1.2). Catalysed by alanine-synthesizing transaminase: PAGR_g1390.
* N-Acetyl-L-citrulline <=> L-Citrulline. N-Acetyl-L-citrulline + H2O <=> Acetate + L-Citrulline (R09107, EC 3.5.1.16). Catalysed by acetylornithine deacetylase: PAGR_g0189, PAGR_g3348.
* Anthraniloyl-CoA <=> 2-Methylquinolin-4-ol. Anthraniloyl-CoA + 2 Malonyl-CoA <=> 2-Methylquinolin-4-ol + 3 CO2 + 3 CoA (R12049, EC 2.3.1.-). Catalysed by acyl carrier protein: PAGR_g2662.
* Indoleglycerol phosphate <=> Indole. Indoleglycerol phosphate <=> Indole + D-Glyceraldehyde 3-phosphate (R02340, EC 4.2.1.20). Catalysed by tryptophan synthase alpha chain: PAGR_g2024; tryptophan synthase beta chain: PAGR_g2025.
* Acetate <=> Acetyl-CoA. ATP + Acetate + CoA <=> AMP + Diphosphate + Acetyl-CoA (R00235, EC 6.2.1.1). Catalysed by acetyl-CoA synthetase: PAGR_g3983.
* 5,10-Methylenetetrahydrofolate <=> 5-Methyltetrahydrofolate. 5-Methyltetrahydrofolate + NAD+ <=> 5,10-Methylenetetrahydrofolate + NADH + H+ (R07168, EC 1.5.1.54). Catalysed by methylenetetrahydrofolate reductase (NADH): PAGR_g0186.
* L-Lysine <=> Cadaverine. L-Lysine <=> Cadaverine + CO2 (R00462, EC 4.1.1.18). Catalysed by lysine decarboxylase: PAGR_g3389; lysine decarboxylase: PAGR_g3563.
* Phosphoenolpyruvate <=> 3-Phosphonopyruvate (R00661, EC 5.4.2.9). Catalysed by phosphoenolpyruvate phosphomutase: PAGR_g0790, PAGR_g3818.
* 3-Phosphonopyruvate <=> Phosphonoacetaldehyde. 3-Phosphonopyruvate <=> Phosphonoacetaldehyde + CO2 (R04053, EC 4.1.1.82). Catalysed by phosphonopyruvate decarboxylase: PAGR_g3819.
* Thiamin monophosphate <=> Thiamine. Thiamin monophosphate + H2O <=> Thiamine + Orthophosphate (R02135, EC 3.1.3.1, 3.1.3.100). Catalysed by alkaline phosphatase: PAGR_g2201; ribosome biogenesis GTPase / thiamine phosphate phosphatase: PAGR_g0488.
* 2-trans,6-trans-Farnesal <=> Farnesoic acid. 2-trans,6-trans-Farnesal + NAD+ + H2O <=> Farnesoic acid + NADH + H+ (R08146, EC 1.2.1.3). Catalysed by aldehyde dehydrogenase (NAD+): PAGR_g1613, PAGR_g2167.
* L-Threonine <=> 2-Oxobutanoate. L-Threonine <=> 2-Oxobutanoate + Ammonia (R00996, EC 4.3.1.19). Catalysed by threonine dehydratase: PAGR_g0208, PAGR_g0562, PAGR_g3316.
* (Gal)1 (GlcNAc)2 (S)1 <=> (Gal)1 (GlcNAc)1 (S)1. G13074 + H2O <=> G01391 + N-Acetyl-D-glucosamine (R07809, EC 3.2.1.52). Catalysed by hexosaminidase: PAGR_g3703.
* (Gal)1 (GlcNAc)2 (S)2 <=> (Gal)1 (GlcNAc)1 (S)1. G13073 + H2O <=> G01391 + N-Acetyl-D-glucosamine 6-sulfate (R07810, EC 3.2.1.52). Catalysed by hexosaminidase: PAGR_g3703.
* 7,8-Dihydroneopterin 3'-triphosphate <=> 6-Pyruvoyltetrahydropterin. 7,8-Dihydroneopterin 3'-triphosphate <=> 6-Pyruvoyltetrahydropterin + Triphosphate (R04286, EC 4.2.3.12). Catalysed by 6-pyruvoyltetrahydropterin/6-carboxytetrahydropterin synthase: PAGR_g0967.
* Ammonia <=> L-Glutamine. ATP + L-Glutamate + Ammonia <=> ADP + Orthophosphate + L-Glutamine (R00253, EC 6.3.1.2). Catalysed by glutamine synthetase: PAGR_g0100.
* (2R)-O-Phospho-3-sulfolactate <=> (2R)-3-Sulfolactate. (2R)-O-Phospho-3-sulfolactate + H2O <=> (2R)-3-Sulfolactate + Orthophosphate (R05789, EC 3.1.3.71). Catalysed by 2-phosphosulfolactate phosphatase: PAGR_g0994.
* (2R)-3-Sulfolactate <=> 3-Sulfopyruvate. (2R)-3-Sulfolactate + NAD+ <=> 3-Sulfopyruvate + NADH + H+ (R07136, EC 1.1.1.37). Catalysed by malate dehydrogenase: PAGR_g0485.
* L-Aspartate 4-semialdehyde <=> L-2,4-Diaminobutanoate. L-Glutamate + L-Aspartate 4-semialdehyde <=> 2-Oxoglutarate + L-2,4-Diaminobutanoate (R06977, EC 2.6.1.76). Catalysed by diaminobutyrate-2-oxoglutarate transaminase: PAGR_p195.
* 3-Oxopropanoate <=> Acetyl-CoA. 3-Oxopropanoate + CoA + NAD+ <=> Acetyl-CoA + CO2 + NADH + H+ (R00705, EC 1.2.1.18, 1.2.1.27). Catalysed by malonate-semialdehyde dehydrogenase (acetylating) / methylmalonate-semialdehyde dehydrogenase: PAGR_g0292.
* 3-Oxopropanoate <=> Acetyl-CoA. 3-Oxopropanoate + CoA + NADP+ <=> Acetyl-CoA + CO2 + NADPH + H+ (R00706, EC 1.2.1.18). Catalysed by malonate-semialdehyde dehydrogenase (acetylating) / methylmalonate-semialdehyde dehydrogenase: PAGR_g0292.
* O-Phospho-L-homoserine <=> L-Threonine. O-Phospho-L-homoserine + H2O <=> L-Threonine + Orthophosphate (R01466, EC 4.2.3.1). Catalysed by threonine synthase: PAGR_g3540.
* Reduced FMN <=> FMN. Reduced FMN + NAD+ <=> FMN + NADH + H+ (R05705, EC 1.5.1.39, 1.5.1.41). Catalysed by NAD(P)H-flavin reductase: PAGR_g4079; FMN reductase [NAD(P)H]: PAGR_p187.
* L-Serine <=> Pyruvate. L-Serine <=> Pyruvate + Ammonia (R00220, EC 4.3.1.17, 4.3.1.19). Catalysed by L-serine dehydratase: PAGR_g1954; threonine dehydratase: PAGR_g0208, PAGR_g0562, PAGR_g3316.
* 3-Aminopropanal <=> beta-Alanine. 3-Aminopropanal + NAD+ + H2O <=> beta-Alanine + NADH + H+ (R00904, EC 1.2.1.3). Catalysed by aldehyde dehydrogenase (NAD+): PAGR_g1613, PAGR_g2167.
* 8-Amino-7-(carboxyamino)nonanoate <=> Dethiobiotin. 8-Amino-7-(carboxyamino)nonanoate + ATP <=> Dethiobiotin + ADP + Orthophosphate (R12934, EC 6.3.3.3). Catalysed by dethiobiotin synthetase: PAGR_g2130, PAGR_g2942.
* Decaprenol phosphate + UDP-N-acetyl-D-glucosamine <=> GlcNAc-pyrophosphoryldecaprenol. UDP-N-acetyl-D-glucosamine + Decaprenol phosphate <=> UMP + GlcNAc-pyrophosphoryldecaprenol (R12075, EC 2.7.8.35). Catalysed by UDP-GlcNAc:undecaprenyl-phosphate/decaprenyl-phosphate GlcNAc-1-phosphate transferase: PAGR_g1537, PAGR_g4129.
* S-Adenosyl-L-methionine <=> S-Adenosyl-L-homocysteine. S-Adenosyl-L-methionine + DNA cytosine <=> S-Adenosyl-L-homocysteine + 5-Methylcytosine in DNA (R04858, EC 2.1.1.37). Catalysed by DNA (cytosine-5)-methyltransferase 1: PAGR_g1721, PAGR_g1801.
* 1D-myo-Inositol 3-phosphate <=> myo-Inositol. 1D-myo-Inositol 3-phosphate + H2O <=> myo-Inositol + Orthophosphate (R01187, EC 3.1.3.25). Catalysed by myo-inositol-1(or 4)-monophosphatase: PAGR_g0259, PAGR_g1155, PAGR_g3245, PAGR_g3794.
* N4-Acetylaminobutanal <=> 4-Acetamidobutanoate. N4-Acetylaminobutanal + NAD+ + H2O <=> 4-Acetamidobutanoate + NADH + H+ (R05050, EC 1.2.1.3). Catalysed by aldehyde dehydrogenase (NAD+): PAGR_g1613, PAGR_g2167.
* (S)-Malate <=> Pyruvate + CO2. (S)-Malate + NADP+ <=> Pyruvate + CO2 + NADPH + H+ (R00216, EC 1.1.1.40). Catalysed by malate dehydrogenase (oxaloacetate-decarboxylating)(NADP+): PAGR_g1246.
* 2-Oxo-2,3-dihydrofuran-5-acetate <=> 3-Oxoadipate. 2-Oxo-2,3-dihydrofuran-5-acetate + H2O <=> 3-Oxoadipate (R02991, EC 3.1.1.24). Catalysed by 3-oxoadipate enol-lactonase / 4-carboxymuconolactone decarboxylase: PAGR_g0733.
* sn-Glycerol 3-phosphate <=> 1-Acyl-sn-glycerol 3-phosphate. sn-Glycerol 3-phosphate + Acyl-CoA <=> 1-Acyl-sn-glycerol 3-phosphate + CoA (R00851, EC 2.3.1.15). Catalysed by glycerol-3-phosphate O-acyltransferase: PAGR_g4021.
* 1-Acyl-sn-glycerol 3-phosphate <=> Phosphatidate. Phosphatidate + CoA <=> 1-Acyl-sn-glycerol 3-phosphate + Acyl-CoA (R02241, EC 2.3.1.51). Catalysed by 1-acyl-sn-glycerol-3-phosphate acyltransferase: PAGR_g0721.
* 2,5-Dioxopentanoate <=> 2-Oxoglutarate. 2,5-Dioxopentanoate + NADP+ + H2O <=> 2-Oxoglutarate + NADPH + H+ (R00264, EC 1.2.1.3). Catalysed by aldehyde dehydrogenase (NAD+): PAGR_g1613, PAGR_g2167.
* (S)-1-Pyrroline-5-carboxylate <=> L-Proline. L-Proline + NAD+ <=> (S)-1-Pyrroline-5-carboxylate + NADH + H+ (R01248, EC 1.5.1.2). Catalysed by pyrroline-5-carboxylate reductase: PAGR_g3263.
* Canthaxanthin <=> Phoenicoxanthin. Canthaxanthin + 2 Reduced ferredoxin + H+ + Oxygen <=> Phoenicoxanthin + 2 Oxidized ferredoxin + H2O (R07568, EC 1.14.15.24). Catalysed by beta-carotene 3-hydroxylase: PAGR_p229.
* Phoenicoxanthin <=> Astaxanthin. Phoenicoxanthin + 2 Reduced ferredoxin + H+ + Oxygen <=> Astaxanthin + 2 Oxidized ferredoxin + H2O (R07572, EC 1.14.15.24). Catalysed by beta-carotene 3-hydroxylase: PAGR_p229.
* 1,6-Anhydro-N-acetyl-beta-muramate <=> N-Acetylmuramic acid 6-phosphate. ATP + 1,6-Anhydro-N-acetyl-beta-muramate + H2O <=> ADP + N-Acetylmuramic acid 6-phosphate (R12755, EC 2.7.1.170). Catalysed by anhydro-N-acetylmuramic acid kinase: PAGR_g2364.
* Prephenate <=> L-Arogenate. Oxaloacetate + L-Arogenate <=> L-Aspartate + Prephenate (R01731, EC 2.6.1.57). Catalysed by aromatic-amino-acid transaminase: PAGR_g4008.
* Pectate <=> Digalacturonate. Pectate + H2O <=> Digalacturonate + Pectate (R02360, EC 3.2.1.15). Catalysed by polygalacturonase: PAGR_g3063.
* L-Ornithine <=> D-Ornithine (R00672, EC 5.1.1.10). Catalysed by amino-acid racemase: PAGR_p163.
* L-Arogenate <=> L-Phenylalanine. L-Arogenate <=> L-Phenylalanine + H2O + CO2 (R00691, EC 4.2.1.51, 4.2.1.91). Catalysed by cyclohexadienyl dehydratase: PAGR_g0713; chorismate mutase / prephenate dehydratase: PAGR_g1020.
* L-Ornithine <=> Putrescine. L-Ornithine <=> Putrescine + CO2 (R00670, EC 4.1.1.17). Catalysed by ornithine decarboxylase: PAGR_g0845.
* UDP-glucuronate <=> UDP-D-galacturonate (R01385, EC 5.1.3.6). Catalysed by UDP-glucuronate 4-epimerase: PAGR_g2001.
* Hexadecanoic acid <=> Palmitoyl-CoA. ATP + Hexadecanoic acid + CoA <=> AMP + Palmitoyl-CoA + Diphosphate (R01280, EC 6.2.1.3). Catalysed by long-chain-fatty-acid---CoA ligase: PAGR_g1963.
* Ubiquinone + NADH + H+ => Ubiquinol + NAD+. Ubiquinone + NADH + H+ + 4 H+ <=> Ubiquinol + NAD+ + 4 H+ (R11945, EC 7.1.1.2). Catalysed by NADH-quinone oxidoreductase subunit E: PAGR_g1395; NADH-quinone oxidoreductase subunit F: PAGR_g1396; NADH-quinone oxidoreductase subunit G: PAGR_g1397; NADH-quinone oxidoreductase subunit H: PAGR_g1398; NADH-quinone oxidoreductase subunit I: PAGR_g1399; NADH-quinone oxidoreductase subunit J: PAGR_g1400; NADH-quinone oxidoreductase subunit K: PAGR_g1401; NADH-quinone oxidoreductase subunit L: PAGR_g1402; NADH-quinone oxidoreductase subunit M: PAGR_g1403; NADH-quinone oxidoreductase subunit N: PAGR_g1404; NADH-quinone oxidoreductase subunit C/D: PAGR_g1394.
* D-Ribose 5-phosphate <=> 5-Phospho-alpha-D-ribose 1-diphosphate. ATP + D-Ribose 5-phosphate <=> AMP + 5-Phospho-alpha-D-ribose 1-diphosphate (R01049, EC 2.7.6.1). Catalysed by ribose-phosphate pyrophosphokinase: PAGR_g2469.
* 2-Oxoadipate <=> Glutaryl-CoA. 2-Oxoadipate + CoA + NAD+ <=> Glutaryl-CoA + CO2 + NADH + H+ (R01933, EC 1.2.1.-). Catalysed by dihydrolipoyl dehydrogenase: PAGR_g3453; 2-oxoglutarate dehydrogenase E2 component (dihydrolipoamide succinyltransferase): PAGR_g2983.
* 3-Dehydroshikimate <=> 3,4-Dihydroxybenzoate. 3-Dehydroshikimate <=> 3,4-Dihydroxybenzoate + H2O (R01627, EC 4.2.1.118). Catalysed by 3-dehydroshikimate dehydratase: PAGR_g0737.
* Cadaverine <=> N-Hydroxycadaverine. Cadaverine + FADH2 + Oxygen <=> N-Hydroxycadaverine + FAD + H2O (R13598, EC 1.14.13.-). Catalysed by putrescine/cadaverine/1,3-diaminopropane N-hydroxylase: PAGR_g3562.
* Malonyl-[acyl-carrier protein] + Hexadecanoyl-[acp] <=> 3-Oxostearoyl-[acp]. Hexadecanoyl-[acp] + Malonyl-[acyl-carrier protein] <=> 3-Oxostearoyl-[acp] + Acyl-carrier protein + CO2 (R07762, EC 2.3.1.179, 2.3.1.41). Catalysed by 3-oxoacyl-[acyl-carrier-protein] synthase I: PAGR_g1345; 3-oxoacyl-[acyl-carrier-protein] synthase II: PAGR_g2661.
* 3-Oxostearoyl-[acp] <=> (3R)-3-Hydroxyoctadecanoyl-[acyl-carrier protein]. 3-Oxostearoyl-[acp] + NADPH + H+ <=> (3R)-3-Hydroxyoctadecanoyl-[acyl-carrier protein] + NADP+ (R07763, EC 1.1.1.100). Catalysed by 3-oxoacyl-[acyl-carrier protein] reductase: PAGR_g2176, PAGR_g2663.
* (3R)-3-Hydroxyoctadecanoyl-[acyl-carrier protein] <=> (2E)-Octadecenoyl-[acp]. (3R)-3-Hydroxyoctadecanoyl-[acyl-carrier protein] <=> (2E)-Octadecenoyl-[acp] + H2O (R07764, EC 2.3.1.-, 4.2.1.-). Catalysed by 3-hydroxyacyl-[acyl-carrier-protein] dehydratase: PAGR_g3395.
* (2E)-Octadecenoyl-[acp] <=> Octadecanoyl-[acyl-carrier protein]. (2E)-Octadecenoyl-[acp] + NADH + H+ <=> Octadecanoyl-[acyl-carrier protein] + NAD+ (R07765, EC 1.3.1.9). Catalysed by enoyl-[acyl-carrier protein] reductase I: PAGR_g2071.
* Octanoic acid <=> [Lipoyl-carrier protein E2]-N6-octanoyl-L-lysine. ATP + Octanoic acid + Lipoyl-carrier protein E2 <=> [Lipoyl-carrier protein E2]-N6-octanoyl-L-lysine + AMP + Diphosphate (R12429, EC 6.3.1.20). Catalysed by lipoate---protein ligase: PAGR_p192.
* Retinol <=> Retinal. Retinol + NAD+ <=> Retinal + NADH + H+ (R02124, EC 1.1.1.1). Catalysed by alcohol dehydrogenase: PAGR_g1027; S-(hydroxymethyl)glutathione dehydrogenase / alcohol dehydrogenase: PAGR_g1482; alcohol dehydrogenase, propanol-preferring: PAGR_g3221.
* Links beta-Carotene and Zeaxanthin. beta-Carotene + 4 Reduced ferredoxin + 2 H+ + 2 Oxygen <=> Zeaxanthin + 4 Oxidized ferredoxin + 2 H2O (R09747, EC 1.14.15.24). Catalysed by beta-carotene 3-hydroxylase: PAGR_p229.
* CoA <=> Acyl-carrier protein. CoA + Apo-[acyl-carrier protein] <=> Adenosine 3',5'-bisphosphate + Acyl-carrier protein (R01625, EC 2.7.8.7, 2.7.8.-). Catalysed by holo-[acyl-carrier protein] synthase: PAGR_g1136; 4'-phosphopantetheinyl transferase: PAGR_g3624.
